A KEGG organism pathway
Organism: Methanocaldococcus lauensis SG7 (Prokaryotes > Archaea > Methanobacteriota > Methanocaldococcus)
Derived from the reference map by orthology, which does not show that the pathway is active here.

## Genes
- prf (MLAUSG7_0325): Peptide chain release factor subunit 1 [K03265]
- pelA (MLAUSG7_0398): Protein pelota homolog [K06965]

Name of this pathway: mRNA surveillance pathway - Methanocaldococcus lauensis SG7
KEGG pathway mesg03015
Class: Genetic Information Processing > Translation
